AGORA2 Helicobacter pylori Hp P 3: Glycolysis/gluconeogenesis
Organism: Helicobacter pylori Hp P 3
20 reactions and 19 genes.
Reactions are grouped by the subsystem they have in other AGORA2 strains.

1. alcohol dehydrogenase (ethanol), EC 1.1.1.1, 1.1.1.71
   Ethanol + NAD+ <=> Acetaldehyde + H+ + NADH  (cytoplasm)
   Genes: AYS23_RS02750 or AYS23_RS07860 or AYS23_RS07860 or AYS23_RS02750
   Rhea 25293; KEGG R00754; MetaNetX MNXR95725

2. Enolase, EC 4.2.1.11
   D-Glycerate 2-phosphate <=> H2O + Phosphoenolpyruvate  (cytoplasm)
   Genes: 992074.3.247_3.peg
   Rhea 10167; KEGG R00658; MetaNetX MNXR97932

3. Fructose-Bisphosphate Aldolase, EC 4.1.2.13
   D-Fructose 1,6-bisphosphate <=> Dihydroxyacetone phosphate + Glyceraldehyde 3-phosphate  (cytoplasm)
   Genes: 992074.3.268_5.peg
   Rhea 14732; KEGG R01068; MetaNetX MNXR99459

4. Triose-Phosphate Isomerase, EC 5.3.1.1
   Dihydroxyacetone phosphate <=> Glyceraldehyde 3-phosphate  (cytoplasm)
   Genes: 992074.3.290_45.peg
   KEGG R01015; MetaNetX MNXR104918

5. Glyceraldehyde-3-Phosphate Dehydrogenase, EC 1.2.1.12, 1.2.1.59
   Glyceraldehyde 3-phosphate + NAD+ + phosphate <=> 3-Phospho-D-glyceroyl phosphate + H+ + NADH  (cytoplasm)
   Genes: 992074.3.1111_11.peg or 992074.3.1467_11.peg
   Rhea 10303; KEGG R01061; MetaNetX MNXR100040

6. Diphosphoglyceromutase, EC 5.4.2.4
   3-Phospho-D-glyceroyl phosphate <=> 2,3-bisphosphonato-D-glycerate(5-) + H+  (cytoplasm)
   Genes: AYS23_RS06735
   MetaNetX MNXR97765

7. Phosphoglycerate Kinase, EC 2.7.2.3
   3-Phospho-D-glycerate + ATP <=> 3-Phospho-D-glyceroyl phosphate + ADP  (cytoplasm)
   Genes: 992074.3.1466_30.peg
   Rhea 14804; KEGG R01512; MetaNetX MNXR102538

8. Fructose-Bisphosphatase, EC 3.1.3.11
   D-Fructose 1,6-bisphosphate + H2O => D-Fructose 6-phosphate + phosphate  (cytoplasm)
   Genes: 992074.3.1643_8.peg
   MetaNetX MNXR99465

9. beta-D-Glucose 6-phosphate ketol-isomerase, EC 5.3.1.9
   beta-D-glucose 6-phosphate <=> D-Fructose 6-phosphate  (cytoplasm)
   Genes: AYS23_RS06150 or WP_000957658.1
   MetaNetX MNXR82946

10. Glucose-6-Phosphate Isomerase, EC 5.3.1.9
   D-Glucose 6-phosphate <=> D-Fructose 6-phosphate  (cytoplasm)
   Genes: 992074.3.1280_27.peg
   MetaNetX MNXR102535

11. Hexokinase (D-Glucose:ATP), EC 2.7.1.1, 2.7.1.2
   ATP + D-glucose => ADP + D-Glucose 6-phosphate + H+  (cytoplasm)
   Genes: WP_001126926.1 or AYS23_RS02755
   Rhea 17828; KEGG R00299; MetaNetX MNXR100612

12. alpha-D-Glucose 6-phosphate ketol-isomerase, EC 5.3.1.9
   D-Glucose 6-phosphate <=> beta-D-glucose 6-phosphate  (cytoplasm)
   Genes: AYS23_RS06150 or WP_000957658.1
   MetaNetX MNXR69084

13. Phosphoglucomutase, EC 5.4.2.2, 5.4.2.5, 5.4.2.8
   D-Glucose 1-phosphate <=> D-Glucose 6-phosphate  (cytoplasm)
   Genes: AYS23_RS06735
   KEGG R08639; MetaNetX MNXR102548

14. ATPD-glucose 6-phosphotransferase, EC 2.7.1.1
   ATP + beta D-glucose => ADP + beta-D-glucose 6-phosphate + H+  (cytoplasm)
   Genes: WP_001126926.1 or AYS23_RS02755
   MetaNetX MNXR5673

15. Phosphofructokinase, EC 2.7.1.11
   ATP + D-Tagatose 6-phosphate => ADP + H+ + D-Tagatose 1,6-biphosphate  (cytoplasm)
   Genes: WP_000150068.1
   MetaNetX MNXR4173

16. Phosphoglycerate Mutase, EC 5.4.2.1, 5.4.2.11, 5.4.2.12
   D-Glycerate 2-phosphate <=> 3-Phospho-D-glycerate  (cytoplasm)
   Genes: 992074.3.1167_34.peg
   Rhea 15904; KEGG R01518; MetaNetX MNXR102547

17. phosphoenolpyruvate synthase, EC 2.7.9.2
   ATP + H2O + Pyruvate => AMP + 2 H+ + Phosphoenolpyruvate + phosphate  (cytoplasm)
   Genes: AYS23_RS01005 or WP_001269124.1
   MetaNetX MNXR4414

18. pyruvate dehydrogenase (lipoamide), EC 1.2.4.1
   H+ + lipoamide + Pyruvate => S-Acetyldihydrolipoamide + CO2  (cytoplasm)

19. pyruvate dehydrogenase (dihydrolipoamide) reversible, EC 2.3.1.12
   S-Acetyldihydrolipoamide + CoA <=> Acetyl-CoA + dihydrolipoamide  (cytoplasm)
   MetaNetX MNXR55828

20. pyruvate dehydrogenase (dihydrolipoamide dehydrogenase), EC 1.8.1.4
   dihydrolipoamide + NAD+ => H+ + lipoamide + NADH  (cytoplasm)
   MetaNetX MNXR55548

Genes: AYS23_RS02750, AYS23_RS07860, AYS23_RS06735, 992074.3.247_3.peg, 992074.3.268_5.peg, 992074.3.1643_8.peg, AYS23_RS06150, WP_000957658.1, 992074.3.1111_11.peg, 992074.3.1467_11.peg, WP_001126926.1, AYS23_RS02755, WP_000150068.1, 992074.3.1280_27.peg, 992074.3.1466_30.peg, 992074.3.1167_34.peg, AYS23_RS01005, WP_001269124.1, 992074.3.290_45.peg